N-glycan degradation in Cutibacterium acnes FZ1 2 0
Subsystem of AGORA2 Cutibacterium acnes FZ1 2 0, a genome-scale metabolic model of Cutibacterium acnes FZ1 2 0, version 2.01. It holds 5 reactions and 7 genes.

1. beta-D-mannoside mannohydrolase
   beta-D-Mannoside + H2O <-> D-Mannose + ROH  (cytosol)
   Genes: WP_002520480.1 or TIA1EST31_RS06035

2. D-Glucoside glucohydrolase, EC 3.2.1.20, 3.2.1.22
   D-Glucoside + H2O <-> D-glucose + ROH  (cytosol)
   Genes: TIA1EST31_RS06035 or WP_002520480.1

3. beta-L-galactose-1-phosphate phosphohydrolase
   D-galactopyranose 1-phosphate + H2O <-> L-Galactose + phosphate  (cytosol)
   Genes: WP_032496928.1

4. D-Fuconate hydro-lyase
   D-Fuconate <-> 2-Dehydro-3-deoxy-D-fuconate + H2O  (cytosol)
   Genes: WP_002551034.1 or WP_002518528.1

5. D-Galactosyl-N-acetyl-D-galactosaminyl-(N-acetylneuraminyl)-D- galactosyl-D-glucosylceramide galactohydrolase
   ganglioside GM1 + H2O <-> N-Acetyl-D-galactosaminyl-1,4-beta-N-acetylneuraminyl-2,3-alpha-D- galactosyl-1,4-beta-D-glucosylceramide + D-Galactose  (cytosol)
   Genes: WP_002516535.1 or TIA1EST31_RS02945

Genes: WP_002520480.1, TIA1EST31_RS06035, WP_032496928.1, WP_002551034.1, WP_002518528.1, WP_002516535.1, TIA1EST31_RS02945